Cardiolipin Biosynthesis CL(18:1(9Z)/22:5(4Z,7Z,10Z,13Z,16Z)/22:6(4Z,7Z,10Z,13Z,16Z,19Z)/18:1(9Z)) (SMP0071092, PW072108)

Organism: Mus musculus
Category: Metabolic
Propagated by homology from PW030073

Summary:
Cardiolipin (CL) is an important component of the inner mitochondrial membrane where it constitutes about 20% of the total lipid composition. It is essential for the optimal function of numerous enzymes that are involved in mitochondrial energy metabolism (Wikipedia). Cardiolipin biosynthesis occurs mainly in the mitochondria, but there also exists an alternative synthesis route for CDP-diacylglycerol that takes place in the endoplasmic reticulum. This second route may supplement this pathway. All membrane-localized enzymes are coloured dark green in the image. First, dihydroxyacetone phosphate (or glycerone phosphate) from glycolysis is used by the cytosolic enzyme glycerol-3-phosphate dehydrogenase [NAD(+)] to synthesize sn-glycerol 3-phosphate. Second, the mitochondrial outer membrane enzyme glycerol-3-phosphate acyltransferase esterifies an acyl-group to the sn-1 position of sn-glycerol 3-phosphate to form 1-acyl-sn-glycerol 3-phosphate (lysophosphatidic acid or LPA). Third, the enzyme 1-acyl-sn-glycerol-3-phosphate acyltransferase converts LPA into phosphatidic acid (PA or 1,2-diacyl-sn-glycerol 3-phosphate) by esterifying an acyl-group to the sn-2 position of the glycerol backbone. PA is then transferred to the inner mitochondrial membrane to continue cardiolipin synthesis. Fourth, magnesium-dependent phosphatidate cytidylyltransferase catalyzes the conversion of PA into CDP-diacylglycerol. Fifth, CDP-diacylglycerol--glycerol-3-phosphate 3-phosphatidyltransferase synthesizes phosphatidylglycerophosphate (PGP). Sixth, phosphatidylglycerophosphatase and protein-tyrosine phosphatase dephosphorylates PGP to form phosphatidylglycerol (PG). Last, cardiolipin synthase catalyzes the synthesis of cardiolipin by transferring a phosphatidyl group from a second CDP-diacylglycerol to PG. It requires a divalent metal cation cofactor.

Reactions:
1. NADH + Dihydroxyacetone phosphate + Hydrogen Ion => NAD + Glycerol 3-phosphate; catalysed by Glycerol-3-phosphate dehydrogenase [NAD(+)], cytoplasmic (Gpd1)
2. Oleoyl-CoA + Glycerol 3-phosphate => Coenzyme A + LPA(18:1(9Z)/0:0); catalysed by Glycerol-3-phosphate acyltransferase 1, mitochondrial (Gpam)
3. Osbondoyl-CoA + LPA(18:1(9Z)/0:0) => Coenzyme A + PA(18:1(9Z)/22:5(4Z,7Z,10Z,13Z,16Z)); catalysed by 1-acyl-sn-glycerol-3-phosphate acyltransferase epsilon (Agpat5)
4. Transport: PA(18:1(9Z)/22:5(4Z,7Z,10Z,13Z,16Z)) [Mitochondrial Outer Membrane] => PA(18:1(9Z)/22:5(4Z,7Z,10Z,13Z,16Z)) [Mitochondrial Inner Membrane]
5. Cytidine triphosphate + PA(18:1(9Z)/22:5(4Z,7Z,10Z,13Z,16Z)) => CDP-DG(18:1(9Z)/22:5(4Z,7Z,10Z,13Z,16Z)) + Pyrophosphate; catalysed by Phosphatidate cytidylyltransferase 2 (Cds2); EC 2.7.7.41
6. CDP-DG(18:1(9Z)/22:5(4Z,7Z,10Z,13Z,16Z)) + Glycerol 3-phosphate => Cytidine monophosphate + PGP(18:1(9Z)/22:5(4Z,7Z,10Z,13Z,16Z)); catalysed by CDP-diacylglycerol--glycerol-3-phosphate 3-phosphatidyltransferase, mitochondrial (Pgs1); EC 2.7.8.5
7. Water + PGP(18:1(9Z)/22:5(4Z,7Z,10Z,13Z,16Z)) => PG(18:1(9Z)/22:5(4Z,7Z,10Z,13Z,16Z)) + Phosphate; catalysed by Phosphatidylglycerophosphatase and protein-tyrosine phosphatase 1 (Ptpmt1)
8. CDP-DG(22:6(4Z,7Z,10Z,13Z,16Z,19Z)/18:1(9Z)) + PG(18:1(9Z)/22:5(4Z,7Z,10Z,13Z,16Z)) => Cytidine monophosphate + CL(18:1(9Z)/22:5(4Z,7Z,10Z,13Z,16Z)/22:6(4Z,7Z,10Z,13Z,16Z,19Z)/18:1(9Z)); catalysed by Cardiolipin synthase (CMP-forming) (Crls1)

Linked pathways:
Glycolysis via Dihydroxyacetone phosphate

Proteins:
Glycerol-3-phosphate acyltransferase 1, mitochondrial (Gpam, Q61586); Phosphatidylglycerophosphatase and protein-tyrosine phosphatase 1 (Ptpmt1, Q66GT5); CDP-diacylglycerol--glycerol-3-phosphate 3-phosphatidyltransferase, mitochondrial (Pgs1, Q8BHF7); Phosphatidate cytidylyltransferase 2 (Cds2, Q99L43); 1-acyl-sn-glycerol-3-phosphate acyltransferase epsilon (Agpat5, Q9D1E8); Cardiolipin synthase (CMP-forming) (Crls1, Q80ZM8); Glycerol-3-phosphate dehydrogenase [NAD(+)], cytoplasmic (Gpd1, P13707)

Metabolites:
CDP-DG(18:1(9Z)/22:5(4Z,7Z,10Z,13Z,16Z)); CDP-DG(22:6(4Z,7Z,10Z,13Z,16Z,19Z)/18:1(9Z)); CL(18:1(9Z)/22:5(4Z,7Z,10Z,13Z,16Z)/22:6(4Z,7Z,10Z,13Z,16Z,19Z)/18:1(9Z)); Coenzyme A; Cytidine monophosphate; Cytidine triphosphate; Dihydroxyacetone phosphate; Glycerol 3-phosphate; Hydrogen Ion; LPA(18:1(9Z)/0:0); NAD; NADH; Oleoyl-CoA; Osbondoyl-CoA; PA(18:1(9Z)/22:5(4Z,7Z,10Z,13Z,16Z)); PG(18:1(9Z)/22:5(4Z,7Z,10Z,13Z,16Z)); PGP(18:1(9Z)/22:5(4Z,7Z,10Z,13Z,16Z)); Phosphate; Pyrophosphate; Water

References:
PMID 22409430